Glyoxylate and dicarboxylate metabolism - Achromobacter xylosoxidans NBRC 15126 = ATCC 27061
KEGG pathway axn00630
Organism: Achromobacter xylosoxidans NBRC 15126 = ATCC 27061 (Prokaryotes > Bacteria > Betaproteobacteria > Achromobacter)
Projected from a reference pathway through KEGG orthologs, so not all of it need apply to this organism.
Class: Metabolism > Carbohydrate metabolism

## Glyoxylate cycle (module M00012, complete in this genome)
Step 1: Acetyl-CoA + Oxaloacetate <=> Citrate. Citrate + CoA <=> Acetyl-CoA + H2O + Oxaloacetate (R00351, EC 2.3.3.1). Catalysed by citrate synthase: AX27061_1541, AX27061_3252, AX27061_5481, AX27061_5651.
Step 2: Citrate <=> cis-Aconitate. Citrate <=> cis-Aconitate + H2O (R01325, EC 4.2.1.3). Catalysed by aconitate hydratase: AX27061_4284, AX27061_5113; aconitate hydratase 2 / 2-methylisocitrate dehydratase: AX27061_4706.
Step 3: cis-Aconitate <=> Isocitrate. Isocitrate <=> cis-Aconitate + H2O (R01900, EC 4.2.1.3). Catalysed by aconitate hydratase: AX27061_4284, AX27061_5113; aconitate hydratase 2 / 2-methylisocitrate dehydratase: AX27061_4706.
Step 4: Isocitrate => Glyoxylate. Isocitrate <=> Succinate + Glyoxylate (R00479, EC 4.1.3.1). Catalysed by isocitrate/methylisocitrate lyase: AX27061_4595.
Step 5: Acetyl-CoA + Glyoxylate <=> (S)-Malate. (S)-Malate + CoA <=> Acetyl-CoA + H2O + Glyoxylate (R00472, EC 2.3.3.9). Catalysed by malate synthase: AX27061_5949.
Step 6: (S)-Malate <=> Oxaloacetate. (S)-Malate + NAD+ <=> Oxaloacetate + NADH + H+ (R00342, EC 1.1.1.37). Catalysed by malate dehydrogenase: AX27061_1534.

## Further reactions
  Acetyl-CoA => Acetoacetyl-CoA. 2 Acetyl-CoA <=> CoA + Acetoacetyl-CoA (R00238, EC 2.3.1.9). Catalysed by acetyl-CoA C-acetyltransferase: AX27061_4634, AX27061_4354, AX27061_4084, AX27061_4091, AX27061_3311, AX27061_2310, AX27061_0119, AX27061_0112.
  Acetoacetyl-CoA => (R)-3-Hydroxybutanoyl-CoA. (R)-3-Hydroxybutanoyl-CoA + NADP+ <=> Acetoacetyl-CoA + NADPH + H+ (R01977, EC 1.1.1.36). Catalysed by acetoacetyl-CoA reductase: AX27061_1571, AX27061_5428, AX27061_1329.
  2-Phosphoglycolate => Glycolate. 2-Phosphoglycolate + H2O <=> Glycolate + Orthophosphate (R01334, EC 3.1.3.18). Catalysed by phosphoglycolate phosphatase: AX27061_5728, AX27061_0370, AX27061_1447.
  Glycolate + Oxygen <=> Glyoxylate + Hydrogen peroxide (R00475, EC 1.1.3.15). Catalysed by glycolate dehydrogenase FAD-linked subunit: AX27061_1792; glycolate dehydrogenase FAD-binding subunit: AX27061_1793; glycolate dehydrogenase iron-sulfur subunit: AX27061_1794.
  Hydrogen peroxide => Oxygen. 2 Hydrogen peroxide <=> Oxygen + 2 H2O (R00009, EC 1.11.1.6). Catalysed by catalase: AX27061_6077, AX27061_4152.
  Glycine => L-Serine. 5,10-Methylenetetrahydrofolate + Glycine + H2O <=> Tetrahydrofolate + L-Serine (R00945, EC 2.1.2.1). Catalysed by glycine hydroxymethyltransferase: AX27061_0693.
  Hydroxypyruvate => D-Glycerate. D-Glycerate + NAD+ <=> Hydroxypyruvate + NADH + H+ (R01388, EC 1.1.1.81). Catalysed by glyoxylate/hydroxypyruvate reductase: AX27061_0031, AX27061_0785.
  Hydroxypyruvate => D-Glycerate. D-Glycerate + NADP+ <=> Hydroxypyruvate + NADPH + H+ (R01392, EC 1.1.1.79, 1.1.1.81). Catalysed by glyoxylate/hydroxypyruvate reductase: AX27061_0031, AX27061_0785.
  Glycine => Ammonia. Glycine + Tetrahydrofolate + NAD+ <=> 5,10-Methylenetetrahydrofolate + Ammonia + CO2 + NADH + H+ (R01221, EC 1.4.1.27). Catalysed by glycine cleavage system P protein (glycine dehydrogenase): AX27061_5390; dihydrolipoyl dehydrogenase: AX27061_1554, AX27061_5604, AX27061_2361, AX27061_2412, AX27061_2652; glycine cleavage system T protein (aminomethyltransferase): AX27061_5392; glycine cleavage system H protein: AX27061_5391.
  Formate <=> CO2. Formate + NAD+ <=> H+ + CO2 + NADH (R00519, EC 1.17.1.9). Catalysed by formate dehydrogenase major subunit: AX27061_4991, AX27061_0346; formate dehydrogenase iron-sulfur subunit: AX27061_4990, AX27061_0347; formate dehydrogenase subunit delta: AX27061_4993; formate dehydrogenase subunit gamma: AX27061_4989, AX27061_0348.
  Glycolate <=> Glyoxylate. Glycolate + NADP+ <=> Glyoxylate + NADPH + H+ (R00465, EC 1.1.1.79). Catalysed by glyoxylate/hydroxypyruvate reductase: AX27061_0031, AX27061_0785.
  Glycolate => Glyoxylate. Glycolate + Acceptor <=> Glyoxylate + Reduced acceptor (R00476, EC 1.1.99.14). Catalysed by glycolate dehydrogenase FAD-linked subunit: AX27061_1792; glycolate dehydrogenase FAD-binding subunit: AX27061_1793; glycolate dehydrogenase iron-sulfur subunit: AX27061_1794.
  L-Glutamate => L-Glutamine. ATP + L-Glutamate + Ammonia <=> ADP + Orthophosphate + L-Glutamine (R00253, EC 6.3.1.2). Catalysed by glutamine synthetase: AX27061_6039.
  D-Glycerate => 2-Phospho-D-glycerate. D-Glycerate + ATP <=> 2-Phospho-D-glycerate + ADP (R08572, EC 2.7.1.165). Catalysed by glycerate 2-kinase: AX27061_0884.
  Acetate => Acetyl-CoA. ATP + Acetate + CoA <=> AMP + Diphosphate + Acetyl-CoA (R00235, EC 6.2.1.1). Catalysed by acetyl-CoA synthetase: AX27061_2202, AX27061_1493, AX27061_1523.
  4-Hydroxy-2-oxoglutarate <=> Pyruvate + Glyoxylate (R00470, EC 4.1.3.42). Catalysed by 2-dehydro-3-deoxyphosphogluconate aldolase / (4S)-4-hydroxy-2-oxoglutarate aldolase: AX27061_0973.
  N-Formylderivatives => Formate. Formamide + H2O <=> Formate + Ammonia (R00524, EC 3.5.1.49). Catalysed by formamidase: AX27061_3993.
  N-Formylderivatives => Formate. N-Formyl-L-glutamate + H2O <=> Formate + L-Glutamate (R00525, EC 3.5.1.68). Catalysed by N-formylglutamate deformylase: AX27061_2323.
  N-Formylderivatives => Formate. 10-Formyltetrahydrofolate + H2O <=> Formate + Tetrahydrofolate (R00944, EC 3.5.1.10). Catalysed by formyltetrahydrofolate deformylase: AX27061_0949.
  N-Formylderivatives => Formate. L-Formylkynurenine + H2O <=> Formate + L-Kynurenine (R01959, EC 3.5.1.9). Catalysed by arylformamidase: AX27061_0463, AX27061_4148; arylformamidase: AX27061_1669.
  meso-Tartaric acid <=> 2-Hydroxy-3-oxosuccinate. meso-Tartaric acid + NAD+ <=> 2-Hydroxy-3-oxosuccinate + NADH + H+ (R02545, EC 1.1.1.93). Catalysed by tartrate dehydrogenase/decarboxylase / D-malate dehydrogenase: AX27061_4599, AX27061_1926.
  (R,R)-Tartaric acid <=> 2-Hydroxy-3-oxosuccinate. (R,R)-Tartaric acid + NAD+ <=> 2-Hydroxy-3-oxosuccinate + NADH + H+ (R06180, EC 1.1.1.93). Catalysed by tartrate dehydrogenase/decarboxylase / D-malate dehydrogenase: AX27061_4599, AX27061_1926.

## Compounds on the reference map, across all species
Oxygen; CO2; Ammonia; Pyruvate; Acetyl-CoA; L-Glutamate; 2-Oxoglutarate; Hydrogen peroxide; Acetate; Oxaloacetate; Glycine; Succinate; Glyoxylate; Formate; L-Glutamine; L-Serine; Succinyl-CoA; Propanoyl-CoA; Glycerone phosphate; Butanoyl-CoA; (S)-Malate; Citrate; Glycolate; Hydroxypyruvate; 3-Phospho-D-glycerate; Oxalate; D-Glycerate; Glycolaldehyde; Isocitrate; Oxalyl-CoA; Acetoacetyl-CoA; cis-Aconitate; meso-Tartaric acid; 2-Phospho-D-glycerate; (S)-Methylmalonyl-CoA; Formyl-CoA; Crotonoyl-CoA; Pentanoyl-CoA; (R,R)-Tartaric acid; Dihydroxyfumarate; 2-Phosphoglycolate; 4-Hydroxy-2-oxoglutarate; 2-Hydroxy-3-oxopropanoate; D-Ribulose 1,5-bisphosphate; (R)-Methylmalonyl-CoA; Ethylene glycol; Mesaconate; 3-Ethylmalate; 3-Oxalomalate; 3-Propylmalate; Formyl phosphate; 2-Hydroxy-3-oxoadipate; 2-Hydroxy-3-oxosuccinate; trans-2,3-Epoxysuccinate; (R)-3-Hydroxybutanoyl-CoA; L-threo-3-Methylaspartate; L-Malyl-CoA; L-erythro-3-Methylmalyl-CoA; 2-Methylfumaryl-CoA; N-Formylderivatives; (2S)-Ethylmalonyl-CoA; (2S)-Methylsuccinyl-CoA; (2R)-Ethylmalonyl-CoA; D-Ribulose 1-phosphate

## Modules complete in this genome
  Glyoxylate cycle (M00012)
  Glycine cleavage system (M00621)

## Related pathways
  Glycolysis / Gluconeogenesis; Citrate cycle (TCA cycle); Pentose phosphate pathway; Ascorbate and aldarate metabolism; Fatty acid degradation; Purine metabolism; Alanine, aspartate and glutamate metabolism; Glycine, serine and threonine metabolism; Pyruvate metabolism; Carbon fixation by Calvin cycle; Vitamin B6 metabolism; Nitrogen metabolism
